A KEGG organism pathway
Organism: Companilactobacillus zhachilii (Prokaryotes > Bacteria > Bacilli > Companilactobacillus)
Derived from the reference map by orthology, which does not show that the pathway is active here.

## Reactions
Pyruvate => (S)-2-Acetolactate. (S)-2-Acetolactate + CO2 <=> 2 Pyruvate (R00226, EC 2.2.1.6). Catalysed by acetolactate synthase I/II/III large subunit: alsS (D1B17_10265).
3-Methyl-2-oxobutanoic acid <=> L-Valine. L-Valine + 2-Oxoglutarate <=> 3-Methyl-2-oxobutanoic acid + L-Glutamate (R01214, EC 2.6.1.42). Catalysed by branched-chain amino acid aminotransferase: D1B17_09620.
2-Oxobutanoate => (S)-2-Aceto-2-hydroxybutanoate. Pyruvate + 2-Oxobutanoate <=> (S)-2-Aceto-2-hydroxybutanoate + CO2 (R08648, EC 2.2.1.6). Catalysed by acetolactate synthase I/II/III large subunit: alsS.
(S)-3-Methyl-2-oxopentanoic acid <=> L-Isoleucine. L-Isoleucine + 2-Oxoglutarate <=> (S)-3-Methyl-2-oxopentanoic acid + L-Glutamate (R02199, EC 2.6.1.42). Catalysed by branched-chain amino acid aminotransferase: D1B17_09620.
L-Aspartate => 4-Phospho-L-aspartate. ATP + L-Aspartate <=> ADP + 4-Phospho-L-aspartate (R00480, EC 2.7.2.4). Catalysed by aspartate kinase: D1B17_02640, D1B17_08360.
4-Phospho-L-aspartate => L-Aspartate 4-semialdehyde. L-Aspartate 4-semialdehyde + Orthophosphate + NADP+ <=> 4-Phospho-L-aspartate + NADPH + H+ (R02291, EC 1.2.1.11). Catalysed by aspartate-semialdehyde dehydrogenase: D1B17_08325.
2-Oxoglutarate => Succinyl-CoA. 2-Oxoglutarate + CoA + NAD+ <=> Succinyl-CoA + CO2 + NADH + H+ (R08549, EC 1.2.1.105). Catalysed by dihydrolipoyl dehydrogenase: lpdA (D1B17_05120).
2-Oxoadipate => Glutaryl-CoA. 2-Oxoadipate + CoA + NAD+ <=> Glutaryl-CoA + CO2 + NADH + H+ (R01933, EC 1.2.1.-). Catalysed by dihydrolipoyl dehydrogenase: lpdA.
Pyruvate => Acetyl-CoA. Pyruvate + CoA + NAD+ <=> Acetyl-CoA + CO2 + NADH + H+ (R00209, EC 1.2.1.104). Catalysed by pyruvate dehydrogenase E1 component subunit alpha: D1B17_05105; pyruvate dehydrogenase E1 component subunit beta: D1B17_05110; dihydrolipoyl dehydrogenase: lpdA; pyruvate dehydrogenase E2 component (dihydrolipoyllysine-residue acetyltransferase): D1B17_05115.
(S)-2-Acetolactate => (R)-Acetoin. (S)-2-Acetolactate <=> (R)-Acetoin + CO2 (R02948, EC 4.1.1.5). Catalysed by acetolactate decarboxylase: budA (D1B17_10270).
3-Methyl-2-oxobutanoic acid => 2-Methylpropanoyl-CoA. 3-Methyl-2-oxobutanoic acid + CoA + NAD+ <=> 2-Methylpropanoyl-CoA + CO2 + NADH + H+ (R01210, EC 1.2.1.25). Catalysed by dihydrolipoyl dehydrogenase: lpdA.
2-Oxobutanoate <=> (S)-2-Aminobutanoate. (S)-2-Aminobutanoate + 2-Oxoglutarate <=> 2-Oxobutanoate + L-Glutamate (R10991, EC 2.6.1.42). Catalysed by branched-chain amino acid aminotransferase: D1B17_09620.
(S)-3-Methyl-2-oxopentanoic acid => (S)-2-Methylbutanoyl-CoA. (S)-3-Methyl-2-oxopentanoic acid + CoA + NAD+ <=> (S)-2-Methylbutanoyl-CoA + CO2 + NADH + H+ (R03171, EC 1.2.1.25). Catalysed by dihydrolipoyl dehydrogenase: lpdA.
4-Methyl-2-oxopentanoate <=> L-Leucine. L-Leucine + 2-Oxoglutarate <=> 4-Methyl-2-oxopentanoate + L-Glutamate (R01090, EC 2.6.1.42). Catalysed by branched-chain amino acid aminotransferase: D1B17_09620.
4-Methyl-2-oxopentanoate => 3-Methylbutanoyl-CoA. 4-Methyl-2-oxopentanoate + CoA + NAD+ <=> 3-Methylbutanoyl-CoA + CO2 + NADH + H+ (R01651, EC 1.2.1.25). Catalysed by dihydrolipoyl dehydrogenase: lpdA.
Links 2-Oxo-5-methylthiopentanoic acid and Homomethionine. 2-Oxo-5-methylthiopentanoic acid + L-Amino acid <=> Homomethionine + 2-Oxo acid (R08622, EC 2.6.1.-). Catalysed by branched-chain amino acid aminotransferase: D1B17_09620.
Links 2-Oxo-6-methylthiohexanoic acid and Dihomomethionine. 2-Oxo-6-methylthiohexanoic acid + L-Amino acid <=> Dihomomethionine + 2-Oxo acid (R08626, EC 2.6.1.-). Catalysed by branched-chain amino acid aminotransferase: D1B17_09620.

The pathway described above: 2-Oxocarboxylic acid metabolism - Companilactobacillus zhachilii
KEGG pathway lzh01210
Class: Pathway map

## Modules complete in this genome
Pyruvate oxidation, pyruvate => acetyl-CoA (M00307)
